Ubiquinone and other terpenoid-quinone biosynthesis in Simkania negevensis Z
Subsystem of KBase model GCF_000237205.1, a genome-scale metabolic model of Simkania negevensis Z. It holds 14 reactions and 5 genes.
The model file names no subsystems; reactions are grouped by the subsystem or pathway that their identifiers have in BiGG, VMH, KEGG or MetaCyc, so a group may be only a fragment of its pathway.

1. L-Tyrosine:2-oxoglutarate aminotransferase, EC 2.6.1.1, 2.6.1.5, 2.6.1.57
   2-Oxoglutarate + L-Tyrosine <-> L-Glutamate + p-hydroxyphenylpyruvate  (cytosol)
   Genes: SNE_RS01055

2. Chorismate hydroxymutase, EC 5.4.4.2, 5.4.99.6
   Chorismate <-> Isochorismate  (cytosol)
   Genes: SNE_RS12340 or SNE_RS12340

3. 2-succinyl-5-enolpyruvyl-6-hydroxy-3-cyclohexene-1-carboxylate synthase, EC 2.2.1.9
   2-Oxoglutarate + H+ + Isochorismate -> CO2 + 2-Succinyl-5-enolpyruvyl-6-hydroxy-3-cyclohexene-1-carboxylate  (cytosol)
   Genes: SNE_RS07380

4. 2-succinyl-6-hydroxy-2,4-cyclohexadiene-1-carboxylate synthase, EC 4.2.99.20
   2-Succinyl-5-enolpyruvyl-6-hydroxy-3-cyclohexene-1-carboxylate -> Pyruvate + SHCHC  (cytosol)

5. (1R,6R)-6-hydroxy-2-succinylcyclohexa-2,4-diene-1-carboxylate hydrolyase (2-succinylbenzoate-forming), EC 4.2.1.113
   SHCHC -> H2O + Succinylbenzoate  (cytosol)

6. O-Succinylbenzoate:CoA ligase (AMP-forming), EC 6.2.1.26
   ATP + CoA + Succinylbenzoate -> PPi + AMP + H+ + Succinylbenzoyl-CoA  (cytosol)
   Genes: SNE_RS07415

7. O-Succinylbenzoyl-CoA 1,4-dihydroxy-2-naphthoate-lyase, EC 4.1.3.36
   Succinylbenzoyl-CoA -> CoA + 1-4-Dihydroxy-2-naphthoate  (cytosol)
   Genes: SNE_RS07400

8. 4-(2-carboxyphenyl)-4-oxobutanoyl-CoA dehydratase (cyclizing), EC 4.1.3.36
   H+ + Succinylbenzoyl-CoA -> H2O + 1,4-Dihydroxy-2-naphthoyl-CoA  (cytosol)
   Genes: SNE_RS07400

9. rxn03397_c0, EC 2.1.1.201
   S-Adenosyl-L-methionine + 2-Octaprenyl-6-methoxy-1,4-benzoquinone -> S-Adenosyl-homocysteine + H+ + 2-Octaprenyl-3-methyl-6-methoxy-1,4-benzoquinone  (cytosol)

10. 2-Octaprenyl-3-methyl-6-methoxy-1,4-benzoquinone ,NADPH2:oxygen oxidoreductase, EC 1.14.13.-
   NADPH + O2 + H+ + 2-Octaprenyl-3-methyl-6-methoxy-1,4-benzoquinone -> H2O + NADP + 2-Octaprenyl-3-methyl-5-hydroxy-6-methoxy-1,4-benzoquinone  (cytosol)

11. 3-demethylubiquinone-9 3-o-methyltransferase, EC 2.1.1.64
   S-Adenosyl-L-methionine + 2-Octaprenyl-3-methyl-5-hydroxy-6-methoxy-1,4-benzoquinone -> S-Adenosyl-homocysteine + H+ + Ubiquinone-8  (cytosol)

12. all-trans-octaprenyl-diphosphate:4-hydroxybenzoate 3-octaprenyltransferase, EC 2.5.1.-, 2.5.1.39
   4-Hydroxybenzoate + Farnesylfarnesylgeraniol -> PPi + H+ + 3-Octaprenyl-4-hydroxybenzoate  (cytosol)

13. 3-octaprenyl-4-hydroxybenzoate carboxy-lyase, EC 4.1.1.-
   H+ + 3-Octaprenyl-4-hydroxybenzoate -> CO2 + 2-Octaprenylphenol  (cytosol)

14. S-adenosyl-L-methionine:3-(all-trans-octaprenyl)benzene-1,2-diol 2-O-methyltransferase, EC 2.1.1.222
   S-Adenosyl-L-methionine + 2-Octaprenyl-6-hydroxyphenol -> S-Adenosyl-homocysteine + H+ + 2-Octaprenyl-6-methoxyphenol  (cytosol)